BiGGr 562_25386: Glyoxylate Metabolism
Organism: Escherichia coli (genome 562.25386)
5 reactions and 4 genes.
The model file names no subsystems; reactions are grouped by the subsystem or pathway that their identifiers have in BiGG, VMH, KEGG or MetaCyc, so a group may be only a fragment of its pathway.

1. glycerate kinase, EC 2.7.1.31
   ATP(4-) + D-glycerate → 3-phosphonato-D-glycerate(3-) + ADP(3-) + hydron  (cytosol)
   Genes: DIDIGFBI_02042

2. glyoxalate carboligase, EC 4.1.1.47
   2 glyoxylate + hydron → 2-hydroxy-3-oxopropanoate + CO2  (cytosol)
   Genes: DIDIGFBI_02036

3. Glycolate dehydrogenase (NAD), EC 1.1.1.26, 1.1.1.29, 1.1.1.79
   glyoxylate + hydron + NADH(2-) → glycolate + NAD(1-)  (cytosol)
   Genes: DIDIGFBI_00545 or DIDIGFBI_02564

4. Glycolate dehydrogenase (NADP), EC 1.1.1.79
   glyoxylate + hydron + NADPH(4-) → glycolate + NADP(3-)  (cytosol)
   Genes: DIDIGFBI_02564 or DIDIGFBI_00545

5. Dehydroglycine Hydratase
   dehydroglycinate + H2O + hydron → glyoxylate + ammonium  (cytosol)
   Genes: none (spontaneous)